Cardiolipin Biosynthesis CL(18:2(9Z,12Z)/20:3(8Z,11Z,14Z)/20:4(8Z,11Z,14Z,17Z)/20:4(8Z,11Z,14Z,17Z)) (SMP0085404, PW086422)

Organism: Caenorhabditis elegans
Category: Metabolite Pathway / Metabolic

Summary
Cardiolipin (CL) is an important component of the inner mitochondrial membrane where it constitutes about 20% of the total lipid composition. It is essential for the optimal function of numerous enzymes that are involved in mitochondrial energy metabolism (Wikipedia). Cardiolipin biosynthesis occurs mainly in the mitochondria, but there also exists an alternative synthesis route for CDP-diacylglycerol that takes place in the endoplasmic reticulum. This second route may supplement this pathway. All membrane-localized enzymes are coloured dark green in the image. First, dihydroxyacetone phosphate (or glycerone phosphate) from glycolysis is used by the cytosolic enzyme glycerol-3-phosphate dehydrogenase [NAD(+)] to synthesize sn-glycerol 3-phosphate. Second, the mitochondrial outer membrane enzyme glycerol-3-phosphate acyltransferase esterifies an acyl-group to the sn-1 position of sn-glycerol 3-phosphate to form 1-acyl-sn-glycerol 3-phosphate (lysophosphatidic acid or LPA). Third, the enzyme 1-acyl-sn-glycerol-3-phosphate acyltransferase converts LPA into phosphatidic acid (PA or 1,2-diacyl-sn-glycerol 3-phosphate) by esterifying an acyl-group to the sn-2 position of the glycerol backbone. PA is then transferred to the inner mitochondrial membrane to continue cardiolipin synthesis. Fourth, magnesium-dependent phosphatidate cytidylyltransferase catalyzes the conversion of PA into CDP-diacylglycerol. Fifth, CDP-diacylglycerol--glycerol-3-phosphate 3-phosphatidyltransferase synthesizes phosphatidylglycerophosphate (PGP). Sixth, phosphatidylglycerophosphatase and protein-tyrosine phosphatase dephosphorylates PGP to form phosphatidylglycerol (PG). Last, cardiolipin synthase catalyzes the synthesis of cardiolipin by transferring a phosphatidyl group from a second CDP-diacylglycerol to PG.

Proteins
Probable glycerol-3-phosphate dehydrogenase 2 (gpdh-2, P34517); Probable cardiolipin synthase (CMP-forming) (crls-1, O01916); Uncharacterized protein (F13D11.3, Q19388); CDP-diacylglycerol--glycerol-3-phosphate 3-phosphatidyltransferase (pgs-1, Q9BL79); Phosphatidate cytidylyltransferase (cdgs-1, P53439); Putative 1-acyl-sn-glycerol-3-phosphate acyltransferase acl-1 (acl-1, Q93841); Probable glycerol-3-phosphate acyltransferase, mitochondrial (acl-6, Q22949)

Metabolites
CDP-DG(18:2(9Z,12Z)/20:3(8Z,11Z,14Z)); CDP-DG(20:4(8Z,11Z,14Z,17Z)/20:4(8Z,11Z,14Z,17Z)); CL(18:2(9Z,12Z)/20:3(8Z,11Z,14Z)/20:4(8Z,11Z,14Z,17Z)/20:4(8Z,11Z,14Z,17Z)); Coenzyme A; Cytidine monophosphate; Cytidine triphosphate; Dihomo-gamma-Linolenoyl-CoA; Dihydroxyacetone phosphate; Glycerol 3-phosphate; Hydrogen Ion; LPA(18:2(9Z,12Z)/0:0); Linoleoyl-CoA; NAD; NADH; PA(18:2(9Z,12Z)/20:3(8Z,11Z,14Z)); PG(18:2(9Z,12Z)/20:3(8Z,11Z,14Z)); PGP(18:2(9Z,12Z)/20:3(8Z,11Z,14Z)); Phosphate; Pyrophosphate; Water

Reactions and transport
1. NADH + Dihydroxyacetone phosphate + Hydrogen Ion => NAD + Glycerol 3-phosphate; catalysed by Glycerol-3-phosphate dehydrogenase [NAD(+)], cytoplasmic (gpdh-2)
2. Linoleoyl-CoA + Glycerol 3-phosphate => Coenzyme A + LPA(18:2(9Z,12Z)/0:0); catalysed by Probable glycerol-3-phosphate acyltransferase, mitochondrial (acl-6)
3. LPA(18:2(9Z,12Z)/0:0) + Dihomo-gamma-Linolenoyl-CoA => Coenzyme A + PA(18:2(9Z,12Z)/20:3(8Z,11Z,14Z)); catalysed by Putative 1-acyl-sn-glycerol-3-phosphate acyltransferase acl-1 (acl-1)
4. Transport: PA(18:2(9Z,12Z)/20:3(8Z,11Z,14Z)) [Mitochondrial Outer Membrane] => PA(18:2(9Z,12Z)/20:3(8Z,11Z,14Z)) [Mitochondrial Inner Membrane]
5. Cytidine triphosphate + PA(18:2(9Z,12Z)/20:3(8Z,11Z,14Z)) => Pyrophosphate + CDP-DG(18:2(9Z,12Z)/20:3(8Z,11Z,14Z)); catalysed by Phosphatidate cytidylyltransferase (cdgs-1); EC 2.7.7.41
6. Glycerol 3-phosphate + CDP-DG(18:2(9Z,12Z)/20:3(8Z,11Z,14Z)) => Cytidine monophosphate + PGP(18:2(9Z,12Z)/20:3(8Z,11Z,14Z)); catalysed by CDP-diacylglycerol--glycerol-3-phosphate 3-phosphatidyltransferase (pgs-1); EC 2.7.8.5
7. Water + PGP(18:2(9Z,12Z)/20:3(8Z,11Z,14Z)) => PG(18:2(9Z,12Z)/20:3(8Z,11Z,14Z)) + Phosphate; catalysed by Uncharacterized protein (F13D11.3)
8. PG(18:2(9Z,12Z)/20:3(8Z,11Z,14Z)) + CDP-DG(20:4(8Z,11Z,14Z,17Z)/20:4(8Z,11Z,14Z,17Z)) => Cytidine monophosphate + CL(18:2(9Z,12Z)/20:3(8Z,11Z,14Z)/20:4(8Z,11Z,14Z,17Z)/20:4(8Z,11Z,14Z,17Z)); catalysed by Probable cardiolipin synthase (CMP-forming) (crls-1)

Linked pathways
Glycolysis via Dihydroxyacetone phosphate

References
PMID 22409430, PMID 28978773, PMID 26121959, PMID 7906398, PMID 9851916, PMID 24449268